Carbon fixation pathways in prokaryotes in Allochromatium vinosum (strain ATCC 17899 / DSM 180 / NBRC 103801 / D)
Subsystem of Path2Models BMID000000140973, a genome-scale metabolic model of Allochromatium vinosum (strain ATCC 17899 / DSM 180 / NBRC 103801 / D). It holds 25 reactions and 60 genes.
The model assigns no subsystems; reactions are grouped by the KEGG pathway of their KEGG reaction, so a group may be only a fragment of its pathway. Arrows are two-way because the pipeline did not curate directions.

reaction | equation | compartment | EC | gene rule | PMID
Succinate:CoA ligase (ADP-forming) | ADP + phosphate + succinyl-CoA(5-) ⇌ CoA + succinate(2-) + ATP | intracellular | 6.2.1.4, 6.2.1.5 | Alvin_1505 or Alvin_1506 | -
Succinate:(acceptor) oxidoreductase | H(+) + succinate(2-) + FAD ⇌ H(+) + FADH2 + fumarate(2-) | intracellular | 1.3.5.1, 1.3.99.1 | Alvin_1653 or Alvin_1961 or Alvin_1962 or Alvin_1963 | -
(S)-malate hydro-lyase (fumarate-forming) | H2O + fumarate(2-) ⇌ (S)-malate | intracellular | 4.2.1.2 | Alvin_0979 or MetaCyc_GCJK_993_MONOMER | -
succinyl-CoA:malate CoA-transferase | succinyl-CoA(5-) + (S)-malate ⇌ (S)-malyl-CoA + succinate(2-) | intracellular | 2.8.3.- | Alvin_1505 or Alvin_1506 | -
(S)-malate:NAD+ oxidoreductase | H(+) + NADH(2-) + oxaloacetate ⇌ NAD(+) + (S)-malate | intracellular | 1.1.1.299, 1.1.1.37, 1.1.1.38 | - | -
5-methyltetrahydrofolate:NAD+ oxidoreductase | H(+) + NADH(2-) + (6R)-5,10-methylenetetrahydrofolate ⇌ 5-methyltetrahydrofolate(2-) + NAD(+) | intracellular | 1.5.1.20 | Alvin_0321 or MetaCyc_GCJK_328_MONOMER | -
isocitrate hydro-lyase (cis-aconitate-forming) | H2O + cis-aconitate(3-) ⇌ isocitrate(3-) | intracellular | 4.2.1.3 | Alvin_0079 or Alvin_1513 | -
Isocitrate:NADP+ oxidoreductase (decarboxylating) | CO(2) + 2-oxoglutarate + NADPH ⇌ NADP(+) + isocitrate(3-) | intracellular | 1.1.1.42 | Alvin_2218 | -
5,10-methylenetetrahydrofolate:NADP+ oxidoreductase | (6R)-5,10-methylenetetrahydrofolate + NADP(+) ⇌ (6R)-5,10-methenyltetrahydrofolate + NADPH | intracellular | 1.5.1.5 | Alvin_2030 or MetaCyc_GCJK_2072_MONOMER | -
5,10-Methenyltetrahydrofolate 5-hydrolase (decyclizing) | H2O + (6R)-5,10-methenyltetrahydrofolate ⇌ H(+) + 10-formyltetrahydrofolate(2-) | intracellular | 3.5.4.9, 6.3.4.3 | Alvin_2030 or MetaCyc_GCJK_2072_MONOMER | -
Formate:tetrahydrofolate ligase (ADP-forming) | ATP + formate + (6S)-5,6,7,8-tetrahydrofolate ⇌ 10-formyltetrahydrofolate(2-) + ADP + phosphate | intracellular | 3.5.4.9, 6.3.4.3 | Alvin_0822 or Alvin_1637 or Alvin_1671 or MetaCyc_GCJK_2072_MONOMER | -
formate:NADP+ oxidoreductase | formate + NADP(+) ⇌ CO(2) + NADPH | intracellular | 1.2.1.2, 1.2.1.43 | Alvin_2451 or Alvin_2452 or Alvin_2453 or Alvin_2454 or MetaCyc_GCJK_2508_MONOMER or MetaCyc_GCJK_2509_MONOMER | -
phosphate:oxaloacetate carboxy-lyase (adding phosphate;phosphoenolpyruvate-forming) | H(+) + oxaloacetate + phosphate ⇌ CO(2) + H2O + phosphoenolpyruvate | intracellular | 4.1.1.31 | Alvin_2986 or Alvin_1133 | -
pyruvate:ferredoxin 2-oxidoreductase (CoA-acetylating) | H(+) + CO(2) + reduced ferredoxin + acetyl-CoA(4-) ⇌ CoA + oxidized ferredoxin + pyruvate | intracellular | 1.2.7.-, 1.2.7.1 | Alvin_0803 or Alvin_0804 or Alvin_0805 or Alvin_0264 or Alvin_1172 or MetaCyc_GCJK_271_MONOMER or MetaCyc_GCJK_2684_MONOMER | -
2-oxoglutarate:ferredoxin oxidoreductase (decarboxylating) | 2 H(+) + CO(2) + 2 reduced ferredoxin + succinyl-CoA(5-) ⇌ CoA + 2 oxidized ferredoxin + 2-oxoglutarate | intracellular | 1.2.7.3 | Alvin_0292 or Alvin_0293 or Alvin_0803 | -
Pyruvate:carbon-dioxide ligase (ADP-forming) | pyruvate + ATP + bicarbonate ⇌ H(+) + oxaloacetate + ADP + phosphate | intracellular | 6.4.1.1 | Alvin_1668 or Alvin_1669 or Alvin_0185 or Alvin_0186 or Alvin_0187 or MetaCyc_GCJK_1694_MONOMER | -
acetyl-CoA:oxaloacetate C-acetyltransferase [(pro-S)-carboxymethyl-forming, ADP-phosphorylating] | CoA + citrate + ATP ⇌ acetyl-CoA(4-) + oxaloacetate + ADP + phosphate | intracellular | 2.3.3.8, 4.1.3.6 | Alvin_2161 or Alvin_3052 | -
Acetate:CoA ligase (AMP-forming) | diphosphate(3-) + AMP + acetyl-CoA(4-) ⇌ CoA + acetate + ATP | intracellular | 6.2.1.1 | Alvin_0165 or MetaCyc_GCJK_171_MONOMER | -
ATP:acetate phosphotransferase | acetyl phosphate(2-) + ADP ⇌ acetate + ATP | intracellular | 2.7.2.1, 2.7.2.15 | Alvin_0610 or MetaCyc_GCJK_621_MONOMER | -
Acetyl-CoA:acetyl-CoA C-acetyltransferase | CoA + acetoacetyl-CoA(4-) ⇌ 2 acetyl-CoA(4-) | intracellular | 2.3.1.16, 2.3.1.9 | Alvin_0063 | -
acetyl-CoA:phosphate acetyltransferase | CoA + acetyl phosphate(2-) ⇌ acetyl-CoA(4-) + phosphate | intracellular | 2.3.1.8 | Alvin_0609 or MetaCyc_GCJK_620_MONOMER | -
Acetyl-CoA:carbon-dioxide ligase (ADP-forming) | H(+) + malonyl-CoA(5-) + ADP + phosphate ⇌ acetyl-CoA(4-) + ATP + bicarbonate | intracellular | 6.4.1.2 | Alvin_0693 or Alvin_1599 or Alvin_1906 or Alvin_1907 | -
ATP:pyruvate,phosphate phosphotransferase | pyruvate + ATP + phosphate ⇌ H(+) + diphosphate(3-) + AMP + phosphoenolpyruvate | intracellular | 2.7.9.1 | Alvin_2105 or MetaCyc_GCJK_2148_MONOMER | -
ATP:pyruvate,water phosphotransferase | H2O + pyruvate + ATP ⇌ 2 H(+) + AMP + phosphoenolpyruvate + phosphate | intracellular | 2.7.9.2 | Alvin_0839 or Alvin_0313 or MetaCyc_GCJK_850_MONOMER | -
citrate hydro-lyase (cis-aconitate-forming) | H2O + cis-aconitate(3-) ⇌ citrate | intracellular | 4.2.1.3, 4.2.1.4 | Alvin_0079 or Alvin_1513 or MetaCyc_GCJK_1535_MONOMER | -

Genes: Alvin_0165, MetaCyc_GCJK_171_MONOMER, Alvin_1505, Alvin_1506, Alvin_0979, MetaCyc_GCJK_993_MONOMER, Alvin_0079, Alvin_1513, MetaCyc_GCJK_1535_MONOMER, Alvin_1668, Alvin_1669, Alvin_0185, Alvin_0186, Alvin_0187, MetaCyc_GCJK_1694_MONOMER, Alvin_0063, Alvin_0609, MetaCyc_GCJK_620_MONOMER, Alvin_0610, MetaCyc_GCJK_621_MONOMER, Alvin_2218, Alvin_2986, Alvin_1133, Alvin_2105, MetaCyc_GCJK_2148_MONOMER, Alvin_0839, Alvin_0313, MetaCyc_GCJK_850_MONOMER, Alvin_0693, Alvin_1599, Alvin_1906, Alvin_1907, Alvin_1653, Alvin_1961, Alvin_1962, Alvin_1963, Alvin_0321, MetaCyc_GCJK_328_MONOMER, Alvin_2030, MetaCyc_GCJK_2072_MONOMER, Alvin_0822, Alvin_1637, Alvin_1671, Alvin_0803, Alvin_0804, Alvin_0805, Alvin_0264, Alvin_1172, MetaCyc_GCJK_271_MONOMER, MetaCyc_GCJK_2684_MONOMER, Alvin_2161, Alvin_3052, Alvin_0292, Alvin_0293, Alvin_2451, Alvin_2452, Alvin_2453, Alvin_2454, MetaCyc_GCJK_2508_MONOMER, MetaCyc_GCJK_2509_MONOMER